Exchange/demand reaction in Escherichia coli str. K-12 substr. MG1655
Subsystem of b3708_del (aarthi31/MetQuest-OLD), a genome-scale metabolic model of Escherichia coli str. K-12 substr. MG1655. It holds 2 reactions.
The model file names no subsystems; reactions are grouped by the subsystem or pathway that their identifiers have in BiGG, VMH, KEGG or MetaCyc, so a group may be only a fragment of its pathway.

Boundary reactions, cytosol, leaves the system: 4 Hydroxy benzyl alcohol; 5 deoxyribose.